400673.7 (emmamglass/PATHGENN), a genome-scale metabolic model of Legionella pneumophila str. Corby: subsystems with one or two reactions
The model file names no subsystems; reactions are grouped by the subsystem or pathway that their identifiers have in BiGG, VMH, KEGG or MetaCyc, so a group may be only a fragment of its pathway.
The model names genes by KEGG entries, such as nlc:EBAPG3_000915. These are probably homologs, not this organism's own genes.

N-Glycan biosynthesis
- GDP-mannose + Dolichyl phosphate + H+ <-> Dolichyl phosphate D-mannose + GDP in the cytosol. GDPmannose:dolichyl-phosphate O-beta-D-mannosyltransferase (EC 2.4.1.83), encoded by nlc:EBAPG3_000915 or lsh:CAB17_08195.

Insect hormone biosynthesis
- Juvenile hormone III acid + S-Adenosyl-L-methionine <-> Juvenile hormone III + S-Adenosyl-homocysteine in the cytosol. rxn11537 (EC 2.1.1.-), encoded by lha:LHA_0531.

Naphthalene degradation
- (2-Naphthyl)methanol + NAD <-> 2-Naphthaldehyde + NADH + H+ in the cytosol. Alcohol:Nad+ Oxidoreductase (EC 1.1.1.1), encoded by lpc:LPC_1984 or reh:H16_B1699 or hya:HY04AAS1_1631 or ret:RHE_CH02884 or rpb:RPB_1148.
- 1-Naphthalenemethanol + NAD <-> 1-Naphthaldehyde + NADH + H+ in the cytosol. 1-Hydroxymethylnaphthalene:Nad+ Oxidoreductase (EC 1.1.1.1), encoded by lpc:LPC_1984 or reh:H16_B1699 or hya:HY04AAS1_1631 or ret:RHE_CH02884 or rpb:RPB_1148.

Retinol metabolism
- Retinol + NAD <-> Retinal + NADH + H+ in the cytosol. Retinol Dehydrogenase (EC 1.1.1.1, 1.1.1.105), encoded by lpc:LPC_1984 or reh:H16_B1699 or hya:HY04AAS1_1631 or ret:RHE_CH02884 or rpb:RPB_1148.

Galactose metabolism
- D-Tagatose 6-phosphate + ATP <-> D-Tagatose 1,6-biphosphate + ADP + H+ in the cytosol. ATP:D-tagatose-6-phosphate 1-phosphotransferase (EC 2.7.1.11, 2.7.1.144, 2.7.1.56), encoded by lpc:LPC_1367.
- UDP-glucose <-> UDP-galactose in the cytosol. 4-epimerase (EC 5.1.3.2), encoded by mru:mru_1413 or vta:A2985 or ppsc:EHS13_21720.

Styrene degradation
- Acrylamide + H2O -> Acrylate + NH3 in the cytosol. Acrylamidase (EC 3.5.1.4), encoded by lpc:LPC_3137 or vei:Veis_0353 or lpc:LPC_1824 or lagg:B0E33_10030.
- NH3 + PACT -> Benzyl cyanide + 2 H2O + H+ in the cytosol. NIT2 (NITRILASE 2) (EC 3.5.5.1), encoded by dar:Daro_3329.

enterobacterial common antigen biosynthesis
- UDP-N-acetylglucosamine + Undecaprenylphosphate <-> Undecaprenyl diphospho N-acetyl-glucosamine + UMP in the cytosol. Udp-N-Acetyl-D-Glucosamine:Undecaprenyl-Phosphate N-Acetyl-D-Glucosamine Phosphotransferase (EC 2.7.8.33), encoded by dti:Desti_2538 or gur:Gura_3046 or sat:SYN_02669.

pyruvate fermentation to acetate and lactate I
- NAD + CoA + Pyruvate <-> NADH + CO2 + Acetyl-CoA in the cytosol. Pyruvate Dehydrogenase (EC 1.2.1.-, 1.2.1.M10, 1.2.4.1), encoded by lpc:LPC_0980 or lpc:LPC_0922 or lpn:lpg1502 or lpc:LPC_0982 or lpc:LPC_0921 or crs:FQB35_02735 or lpn:lpg1559 or dor:Desor_4331 or lpo:LPO_1517 or vmo:VMUT_1161.

molybdenum cofactor biosynthesis
- Molybdopterin + ATP <-> 5'-O-{[({[(5aR,8R,9aR)-2-amino-4-oxo-6-sulfanyl-7-sulfido-3,5,5a,8,9a,10-hexahydro-4H-pyrano[3,2-g]pteridin-8-yl]methoxy}phosphinato)oxy]phosphinato}adenosine + PPi in the cytosol. ATP:molybdopterin adenylyltransferase (EC 2.7.7.75), encoded by bbay:A4V04_07180 or rpne:NCTC8284_03738.
- Molybdate + 5'-O-{[({[(5aR,8R,9aR)-2-amino-4-oxo-6-sulfanyl-7-sulfido-3,5,5a,8,9a,10-hexahydro-4H-pyrano[3,2-g]pteridin-8-yl]methoxy}phosphinato)oxy]phosphinato}adenosine + H+ <-> Mo-molybdopterin + H2O + AMP in the cytosol. Adenylyl-Molybdopterin:Molybdate Molybdate Transferase (Amp-Forming) (EC 2.10.1.1), encoded by iva:Isova_2221 or aai:AARI_04680.

Sphingolipid metabolism
- Sulfatide + H2O <-> Sulfate + Cerebroside + H+ in the cytosol. Sulfatide sulfohydrolase (EC 3.1.6.1, 3.1.6.8), encoded by dys:G7050_15260 or meku:HUW50_24125.
- Sphinganine 1-phosphate <-> Phosphoethanolamine + Hexadecanal in the cytosol. Sphinganine-1-phosphate aldolase (EC 4.1.2.27), encoded by lpc:LPC_1635.

Steroid hormone biosynthesis
- Estrone 3-sulfate + H2O -> Estrone + Sulfate + H+ in the cytosol. Estrone 3-sulfate sulfohydrolase (EC 3.1.6.1, 3.1.6.2), encoded by dys:G7050_15260 or meku:HUW50_24125.

Ascorbate and aldarate metabolism
- Glucurone + 2 H2O + NAD <-> D-Glucarate + NADH + 3 H+ in the cytosol. D-Glucuronolactone:NAD+ oxidoreductase (EC 1.2.1.3), encoded by bxe:Bxe_A0172 or lpf:lpl1304.
- L-Ascorbate 6-phosphate + H2O <-> 3-keto-L-gulonate-6-phosphate in the cytosol. L-ascorbate 6-phosphate lactonase (EC 3.1.1.-), encoded by saci:Sinac_5692.

Aminoacyl-tRNA biosynthesis
- Glu-tRNA(Gln) + H2O + ATP + L-Glutamine <-> Gln-tRNA(Gln) + ADP + Phosphate + L-Glutamate + H+ in the cytosol. Glu-Trna(Gln):L-Glutamine Amido-Ligase(Adp-Forming) (EC 6.3.5.7), encoded by lph:LPV_2003 or lpc:LPC_1178 or lpc:LPC_1177.
- Asn-tRNA(Asn) + ADP + Phosphate + L-Glutamate + 2 H+ <-> Asp-tRNA(Asn) + H2O + ATP + L-Glutamine in the cytosol. Asp-tRNA(Asn):L-glutamine amido-ligase (ADP-forming) (EC 6.3.5.6), encoded by lph:LPV_2003 or lpc:LPC_1178 or lpc:LPC_1177.

Steroid degradation
- Cholesterol + NAD <-> Cholestenone + NADH + H+ in the cytosol. Cholesterol:Nad+ 3-Oxidoreductase (EC 1.1.1.145, 5.3.3.1), encoded by kbs:EPA93_33540.

superpathway of seleno-compound metabolism
- O-Acetyl-L-serine + Selenide <-> Selenocysteine + Acetate in the cytosol. O3-Acetyl-L-serine acetate-lyase (adding hydrogen sulfide) (EC 2.5.1.47), encoded by pfla:Pflav_073950 or lpc:LPC_3266.

superpathway of cytosolic glycolysis (plants), pyruvate dehydrogenase and TCA cycle
- NAD + CoA + 2-Oxoglutarate <-> Succinyl-CoA + NADH + CO2 in the cytosol. 2-Oxoglutarate dehydrogenase complex (EC 1.2.1.M9, 1.2.4.2, 1.8.1.4), encoded by lpn:lpg1502 or lpc:LPC_0921 or crs:FQB35_02735 or lpc:LPC_2769 or lpc:LPC_2770.

cyanate degradation
- H+ + H2CO3 <-> H2O + CO2 in the cytosol. Carbonic acid hydro-lyase (EC 4.2.1.1), encoded by alg:AQULUS_11450 or lph:LPV_2446 or lpc:LPC_1398 or lpp:lpp2569 or rhoz:GXP67_11115 or lpc:LPC_2597.

Biosynthesis of type II polyketide products
- (1R,2R,4S)-2-ethyl-2,7-dihydroxy-1-(methoxycarbonyl)-6,11-dioxo-4-{[2,3,6-trideoxy-4-O-{2,6-dideoxy-4-O-[(2S,5S,6S)-5-hydroxy-6-methyltetrahydro-2H-pyran-2-yl]-alpha-L-lyxo-hexopyranosyl}-3-(dimethylammonio)-alpha-L-lyxo-hexopyranosyl]oxy}-1,2,3,4,6,11-hexahydrotetracen-5-olate + O2 -> (1R,2R,4S)-2-ethyl-2,7-dihydroxy-1-(methoxycarbonyl)-6,11-dioxo-4-{[2,3,6-trideoxy-4-O-{2,6-dideoxy-4-O-[(2R,6S)-6-methyl-5-oxotetrahydro-2H-pyran-2-yl]-alpha-L-lyxo-hexopyranosyl}-3-(dimethylammonio)-alpha-L-lyxo-hexopyranosyl]oxy}-1,2,3,4,6,11-hexahydrotetracen-5-olate + H2O2 in the cytosol. aclacinomycin N:oxygen oxidoreductase (EC 1.1.3.-, 1.1.3.45), encoded by ag:ABI15166.
- O2 + (1R,2R,4S)-2-ethyl-2,7-dihydroxy-1-(methoxycarbonyl)-6,11-dioxo-4-{[2,3,6-trideoxy-4-O-{2,6-dideoxy-4-O-[(2R,6S)-6-methyl-5-oxotetrahydro-2H-pyran-2-yl]-alpha-L-lyxo-hexopyranosyl}-3-(dimethylammonio)-alpha-L-lyxo-hexopyranosyl]oxy}-1,2,3,4,6,11-hexahydrotetracen-5-olate -> (1R,2R,4S)-2-ethyl-2,7-dihydroxy-1-(methoxycarbonyl)-6,11-dioxo-4-{[2,3,6-trideoxy-4-O-{2,6-dideoxy-4-O-[(2R,6S)-6-methyl-5-oxo-5,6-dihydro-2H-pyran-2-yl]-alpha-L-lyxo-hexopyranosyl}-3-(dimethylazaniumyl)-alpha-L-lyxo-hexopyranosyl]oxy}-1,2,3,4,6,11-hexahydrotetracen-5-olate + H2O2 in the cytosol. aclacinomycin A:oxygen oxidoreductase (EC 1.3.3.-, 1.3.3.14), encoded by ag:ABI15166.

Ethylbenzene degradation
- Benzoyl acetyl-CoA + CoA <-> Benzoyl-CoA + Acetyl-CoA in the cytosol. R05506 (EC 2.3.1.-, 2.3.1.16), encoded by lpn:lpg1353.

Phosphonate and phosphinate metabolism
- Fosfonet + H2O -> Phosphate + Acetate + H+ in the cytosol. Phosphonoacetate phosphonohydrolase (EC 3.11.1.2), encoded by smaz:LH19_15825.

beta-alanine biosynthesis II
- ATP + CoA + Propionate -> PPi + AMP + H+ + Propionyl-CoA in the cytosol. Propionate--Coa Ligase (EC 6.2.1.1, 6.2.1.17), encoded by lpc:LPC_0147 or lok:Loa_02491.

Biosynthesis of ansamycins
- Aminofructose 6-phosphate + ribose-5-phosphate <-> Iminoerythrose 4-phosphate + Sedoheptulose7-phosphate in the cytosol. 1-deoxy-1-imino-D-erythrose 4-phosphate synthase (EC 2.2.1.1), encoded by lpc:LPC_0160.

Carbon fixation in photosynthetic organisms
- D-fructose-6-phosphate + Glyceraldehyde3-phosphate <-> D-Xylulose5-phosphate + D-Erythrose4-phosphate in the cytosol. Transketolase, Putative (EC 2.2.1.1), encoded by lpc:LPC_0160.
- Glycerone-phosphate + D-Erythrose4-phosphate <-> Sedoheptulose 1,7-bisphosphate in the cytosol. Sedoheptulose 1,7-Bisphosphate D-Glyceraldehyde-3-Phosphate-Lyase (EC 4.1.2.-, 4.1.2.13), encoded by lph:LPV_0572.

Kdo transfer to lipid IVA III (Chlamydia)
- CMP-KDO + kdo2-lipid iva <-> Kdo3-lipid IVA + CMP + H+ in the cytosol. Cmp-3-Deoxy-D-Manno-Oct-2-Ulosonate:(Kdo)2-Lipid Iva 3-Deoxy-D-Manno-Oct-2-Ulosonate Transferase [(2->8) Glycosidic Bond-Forming] (EC 2.4.99.14), encoded by lpc:LPC_1808 or hhl:Halha_2401.

superpathway of ergosterol biosynthesis I
- NADPH + 2 Farnesyldiphosphate -> NADP + 2 PPi + H+ + Supraene in the cytosol. Farnesyl-diphosphate farnesyltransferase (EC 2.5.1.21), encoded by ccx:COCOR_05517.

S-methyl-5'-thioadenosine degradation III
- H2O + H+ + 5-Methylthioadenosine <-> 5'-Deoxy-5'-methylthioinosine + NH3 in the cytosol. S-Methyl-5'-Thioadenosine Amidohydrolase (EC 3.5.4.31), encoded by pdu:PDUR_21515.

unsaturated, even numbered fatty acid beta-oxidation
- 3-Hydroxybutanoyl-CoA <-> H2O + Crotonyl-CoA in the cytosol. Atech2 (EC 4.2.1.119, 4.2.1.17, 4.2.1.55), encoded by lph:LPV_1003 or dex:HWD60_13890.

sulfide oxidation III (persulfide dioxygenase)
- S-Sulfanylglutathione + H2O + O2 -> GSH + H+ + Sulfite in the cytosol. S-sulfanylglutathione:oxygen oxidoreductase (EC 1.13.11.18), encoded by lss:NCTC12082_00079.

citrate lyase activation
- ATP + Dephospho-CoA <-> 2'-(5''-triphosphoribosyl)-3'-dephospho-CoA + Adenine in the cytosol. Atp:3'-Dephospho-Coa 5-Triphosphoribosyltransferase (EC 2.4.2.52, 2.7.8.25), encoded by lpc:LPC_2046.

superpathway of (Kdo)2-lipid A biosynthesis
- D-Ribulose5-phosphate <-> D-Arabinose5-phosphate in the cytosol. D-Arabinose-5-Phosphate Aldose-Ketose-Isomerase (EC 5.3.1.13), encoded by lpn:lpg0840.

Ether lipid metabolism
- 1-Radyl-2-acyl-sn-glycero-3-phosphocholine + H2O <-> 1-Alkyl-sn-glycero-3-phosphocholine + Carboxylic acid + H+ in the cytosol. Plasmanylcholine 2-acylhydrolase (EC 3.1.1.4), encoded by sku:Sulku_2659.
- Plasmenylethanolamine + H2O <-> 1-Alkenylglycerophosphoethanolamine + Carboxylic acid + H+ in the cytosol. Plasmenylethanolamine 2-acylhydrolase (EC 3.1.1.4), encoded by sku:Sulku_2659.

Lipoic acid metabolism
- Apoprotein + Octanoyl-ACP <-> Protein N6-(octanoyl)lysine + H+ + ACP in the cytosol. octanoyl-[acp]:protein N6-octanoyltransferase (EC 2.3.1.181), encoded by lpc:LPC_0931.

glycerol degradation V
- Glycerone + Phosphoenolpyruvate -> Pyruvate + Glycerone-phosphate in the cytosol. Phosphoenolpyruvate:glycerone phosphotransferase (EC 2.7.1.121), encoded by cug:C1N91_08300.

acetyl-CoA fermentation to butanoate II
- 3-Hydroxybutanoyl-CoA + NADP <-> NADPH + H+ + Acetoacetyl-CoA in the cytosol. (S)-3-Hydroxybutanoyl-CoA:NADP+ oxidoreductase (EC 1.1.1.157, 1.1.1.36), encoded by lpc:LPC_1415.

Polyketide sugar unit biosynthesis
- dTDP-3-oxo-4,6-dideoxy-D-glucose + L-Glutamate <-> dTDP-3-amino-3,4,6-trideoxy-D-glucose + 2-Oxoglutarate in the cytosol. Dtdp-3-Amino-3,4,6-Trideoxy-D-Glucose:2-Oxoglutarate Aminotransferase (EC 2.6.1.-), encoded by ahg:AHOG_15460.

iron reduction and absorption
- 2 Fe2+ [extracellular] -> 2 Fe2+ [cytosol]. RXN-9458.ce, no gene assigned.

thiazole biosynthesis III (eukaryotes)
- NAD + Glycine + L-Cysteine -> 2-carboxylate-4-methyl-5-beta-(ethyl adenosine 5-diphosphate) thiazole + 3 H2O + L-Alanine + Nicotinamide in the cytosol. Rxnqt-4300.C, no gene assigned.
- H2O + 2-carboxylate-4-methyl-5-beta-(ethyl adenosine 5-diphosphate) thiazole -> CO2 + AMP + H+ + 4-Methyl-5--2-phosphoethyl-thiazole in the cytosol. Rxnqt-4301.C, no gene assigned.

L-proline biosynthesis II (from arginine)
- H2O + 2 H+ + Citrulline -> CO2 + NH3 + Ornithine in the cytosol. L-Citrulline N5-carbamoyldihydrolase (EC 3.5.1.20), no gene assigned.

L-leucine degradation I
- NAD + CoA + 4MOP -> Isovaleryl-CoA + NADH + CO2 in the cytosol. 4-Methyl-2-Oxopentanoate:Nad+ Oxidoreductase (Coa-Mehtylpropanoylating) (EC 1.2.1.25), no gene assigned.

C4 photosynthetic carbon assimilation cycle, NAD-ME type
- L-Alanine [extracellular] -> L-Alanine [cytosol]. L-alanine transport via diffusion (extracellular to periplasm), no gene assigned.